Cardiolipin Biosynthesis CL(8:0/12:0/a-15:0/18:0) (SMP0227259)

Organism: Homo sapiens
Category: Metabolite Pathway / Metabolic

Description:
Cardiolipin (CL) is an important component of the inner mitochondrial membrane where it constitutes about 20% of the total lipid composition. It is essential for the optimal function of numerous enzymes that are involved in mitochondrial energy metabolism (Wikipedia). Cardiolipin biosynthesis occurs mainly in the mitochondria, but there also exists an alternative synthesis route for CDP-diacylglycerol that takes place in the endoplasmic reticulum. This second route may supplement this pathway. All membrane-localized enzymes are coloured dark green in the image. First, dihydroxyacetone phosphate (or glycerone phosphate) from glycolysis is used by the cytosolic enzyme glycerol-3-phosphate dehydrogenase [NAD(+)] to synthesize sn-glycerol 3-phosphate. Second, the mitochondrial outer membrane enzyme glycerol-3-phosphate acyltransferase esterifies an acyl-group to the sn-1 position of sn-glycerol 3-phosphate to form 1-acyl-sn-glycerol 3-phosphate (lysophosphatidic acid or LPA). Third, the enzyme 1-acyl-sn-glycerol-3-phosphate acyltransferase converts LPA into phosphatidic acid (PA or 1,2-diacyl-sn-glycerol 3-phosphate) by esterifying an acyl-group to the sn-2 position of the glycerol backbone. PA is then transferred to the inner mitochondrial membrane to continue cardiolipin synthesis. Fourth, magnesium-dependent phosphatidate cytidylyltransferase catalyzes the conversion of PA into CDP-diacylglycerol. Fifth, CDP-diacylglycerol--glycerol-3-phosphate 3-phosphatidyltransferase synthesizes phosphatidylglycerophosphate (PGP). Sixth, phosphatidylglycerophosphatase and protein-tyrosine phosphatase dephosphorylates PGP to form phosphatidylglycerol (PG). Last, cardiolipin synthase catalyzes the synthesis of cardiolipin by transferring a phosphatidyl group from a second CDP-diacylglycerol to PG. It requires a divalent metal cation cofactor.

Proteins:
Glycerol-3-phosphate dehydrogenase [NAD(+)], cytoplasmic (GPD1, P21695); 1-Acyl-sn-glycerol-3-phosphate acyltransferase epsilon (AGPAT5, Q9NUQ2); Phosphatidate cytidylyltransferase 2 (CDS2, O95674); CDP-diacylglycerol--glycerol-3-phosphate 3-phosphatidyltransferase, mitochondrial (PGS1, Q32NB8); Phosphatidylglycerophosphatase and protein-tyrosine phosphatase 1 (PTPMT1, Q8WUK0); Cardiolipin synthase (CRLS1, Q9UJA2); Glycerol-3-phosphate acyltransferase

Genes in the diagram:
GPAM

Metabolites:
Coenzyme A; Cytidine monophosphate; Cytidine triphosphate; Dihydroxyacetone phosphate; Glycerol 3-phosphate; Hydrogen Ion; Lauroyl-CoA; LysoPA(8:0/0:0); NAD; NADH; Octanoyl-CoA; PA(8:0/12:0); PG(16:0/16:0); Phosphate; Pyrophosphate; Water

Reactions among these elements:
1. Dihydroxyacetone phosphate + NADH => Glycerol 3-phosphate + NAD; catalyst: Glycerol-3-phosphate dehydrogenase [NAD(+)], cytoplasmic (GPD1)
2. Octanoyl-CoA + Glycerol 3-phosphate => Coenzyme A + LysoPA(8:0/0:0); catalyst: Glycerol-3-phosphate acyltransferase (GPAM)
3. LysoPA(8:0/0:0) + Lauroyl-CoA => Coenzyme A + PA(8:0/12:0); catalyst: 1-Acyl-sn-glycerol-3-phosphate acyltransferase epsilon

References:
PMID 16678169, PMID 21173190, PMID 22409430, PMID 16460752, PMID 24549054, PMID 7772607, PMID 14702039, PMID 17974005